AGORA2 Streptococcus pneumoniae GA47281: Fructose and mannose metabolism
Organism: Streptococcus pneumoniae GA47281
7 reactions and 7 genes.

1. D-Fructose 1-Phosphate D-Glyceraldehyde-3-Phosphate-Lyase (FBA2), EC 4.1.2.13
   D-Fructose 1-phosphate <-> Dihydroxyacetone phosphate + D-Glyceraldehyde  (cytosol)
   Genes: SPAR90_RS06235

2. L-fuculose 1-phosphate aldolase (FCLPA), EC 4.1.2.17
   L-Fuculose 1-phosphate <-> Dihydroxyacetone phosphate + (S)-lactaldehyde  (cytosol)
   Genes: SPAR90_RS13495

3. L-fucose isomerase (FCI), EC 5.3.1.25
   L-fucose <-> L-fuculose  (cytosol)
   Genes: SPAR90_RS13455

4. L-fuculokinase (FCLK), EC 2.7.1.51
   ATP + L-fuculose -> ADP + L-Fuculose 1-phosphate + proton  (cytosol)
   Genes: SPAR90_RS13500

5. Hexokinase (D-Fructose:ATP) (HEX7), EC 2.7.1.1, 2.7.1.4
   ATP + D-Fructose -> ADP + D-Fructose 6-phosphate + proton  (cytosol)
   Genes: SPAR90_RS11185

6. Mannose-6-Phosphate Isomerase (MAN6PI), EC 5.3.1.8
   D-Mannose 6-phosphate <-> D-Fructose 6-phosphate  (cytosol)
   Genes: SPAR90_RS06805

7. Alpha-galactosidase (EC 3.2.1.22) (MANA4)
   Water + mannotriose (beta-1,4) <-> D-Galactose + Melibiose  (cytosol)
   Genes: SPAR90_RS11950